A KEGG organism pathway
Organism: Bacillus subtilis XF-1 (Prokaryotes > Bacteria > Bacilli > Bacillus)
Derived from the reference map by orthology, which does not show that the pathway is active here.

## Genes
* secY (C663_0135): Preprotein translocase subunit secY [K03076]
* secE (C663_0101): preprotein translocase subunit SecE [K03073]
* secG (C663_3234): preprotein translocase subunit [K03075]
* secDF (C663_2605): bifunctional preprotein translocase subunit SecD/SecF [K12257]
* yrbF (C663_2610): UPF0092 membrane protein [K03210]
* spoIIIJ (C663_4033): OxaA-like protein precursor [K03217]
* yqjG (C663_2270): OxaA-like protein precursor [K03217]
* C663_3415: hypothetical protein [K03070; EC 7.4.2.8]
* ffh (C663_1642): signal recognition particle-like (SRP) GTPase [K03106; EC 3.6.5.4]
* ftsY (C663_1639): signal recognition particle (docking protein) [K03110]
* tatAc (C663_1825): component of the twin-arginine pre-protein translocation pathway [K03116]
* tatAy (C663_0581): component of the twin-arginine pre-protein translocation pathway [K03116]
* tatAd (C663_0254): component of the twin-arginine pre-protein translocation pathway [K03116]
* tatCy (C663_0582): component of the twin-arginine pre-protein translocation pathway [K03118]
* tatCd (C663_0255): component of the twin-arginine pre-protein translocation pathway [K03118]
* sipV (C663_1073): type I signal peptidase [K03100; EC 3.4.21.89]
* sipU (C663_0395): type I signal peptidase [K03100; EC 3.4.21.89]
* sipS (C663_2207): type I signal peptidase [K03100; EC 3.4.21.89]
* sipT (C663_1483): type I signal peptidase [K03100; EC 3.4.21.89]
* lspA (C663_1589): lipoprotein signal peptidase [K03101; EC 3.4.23.36]
* sipW (C663_2346): type I signal peptidase [K13280; EC 3.4.21.89]

This pathway is Protein export - Bacillus subtilis XF-1.
KEGG pathway bsx03060
Class: Genetic Information Processing > Folding, sorting and degradation

The protein export is the active transport of proteins from the cytoplasm to the exterior of the cell, or to the periplasmic compartment in Gram-negative bacteria. The sec dependent pathway is the general protein export system that transports newly synthesized proteins into or across the cell membrane. The translocation channel is formed from a conserved trimeric membrane protein complex, called the Sec61/SecY complex. The twin-arginine translocation (Tat) pathway is another protein transport system that transports folded proteins in bacteria, archaea, and chloroplasts. Many Tat systems comprise three functionally different membrane proteins, TatA, TatB, and TatC, but TatA and TatE seem to have overlapping functions, with TatA having by far the more important role.
